Peptide metabolism in Latilactobacillus curvatus
Subsystem of Latilactobacillus_curvatus_ELA204096_testmultiplegenomes (TheMEMOLab/SalmonMicrobialGenomeAtlas_SMGA), a genome-scale metabolic model of Latilactobacillus curvatus. It holds 18 reactions and 1 gene.

reaction | equation | compartment | EC | gene rule | PMID
ALAASP1c: Hydrolysis of L-alanyl-L-aspartate | L-alanyl-L-aspartate + H2O <-> L-alanine + L-aspartate | cytosol | - | Latilactobacillus_curvatus_ELA204096__testmultiplegenomes.RAST.CDS.1576 | -
ALAGLN1c: Hydrolysis of L-alanyl-L-glutamine | L-alanyl-L-glutamine + H2O <-> L-alanine + L-glutamine | cytosol | - | Latilactobacillus_curvatus_ELA204096__testmultiplegenomes.RAST.CDS.1576 | -
ALAGLU1c: Hydrolysis of L-alanyl-L-glutamate | L-alanyl-L-glutamate + H2O <-> L-alanine + L-glutamate | cytosol | - | Latilactobacillus_curvatus_ELA204096__testmultiplegenomes.RAST.CDS.1576 | -
ALAGLY1c: Hydrolysis of L-alanylglycine | L-alanylglycine + H2O <-> L-alanine + Glycine | cytosol | - | Latilactobacillus_curvatus_ELA204096__testmultiplegenomes.RAST.CDS.1576 | -
ALAHIS1c: Hydrolysis of L-alanyl-L-histidine | L-alanyl-L-histidine + H2O <-> L-alanine + L-histidine | cytosol | - | Latilactobacillus_curvatus_ELA204096__testmultiplegenomes.RAST.CDS.1576 | -
ALALEU1c: Hydrolysis of L-alanyl-L-leucine | L-alanyl-L-leucine + H2O <-> L-alanine + L-leucine | cytosol | - | Latilactobacillus_curvatus_ELA204096__testmultiplegenomes.RAST.CDS.1576 | -
ALATHR1c: Hydrolysis of L-alanyl-L-threonine | L-alanyl-L-threonine + H2O <-> L-alanine + L-threonine | cytosol | - | Latilactobacillus_curvatus_ELA204096__testmultiplegenomes.RAST.CDS.1576 | -
METALA1c: Hydrolysis of L-methionyl-L-alanine | H2O + L-methionyl-L-alanine <-> L-alanine + L-methionine | cytosol | - | Latilactobacillus_curvatus_ELA204096__testmultiplegenomes.RAST.CDS.1576 | -
GLYMET1c: Hydrolysis of Glycyl-L-methionine | Glycyl-L-methionine + H2O <-> Glycine + L-methionine | cytosol | - | Latilactobacillus_curvatus_ELA204096__testmultiplegenomes.RAST.CDS.1576 | -
GLYASN1c: Hydrolysis of Glycyl-L-asparagine | Glycyl-L-asparagine + H2O <-> L-asparagine + Glycine | cytosol | - | Latilactobacillus_curvatus_ELA204096__testmultiplegenomes.RAST.CDS.1576 | -
GLYASP1c: Hydrolysis of Glycyl-L-aspartate | Glycyl-L-aspartate + H2O <-> L-aspartate + Glycine | cytosol | - | Latilactobacillus_curvatus_ELA204096__testmultiplegenomes.RAST.CDS.1576 | -
GLYGLN1c: Hydrolysis of Glycyl-L-glutamine | Glycyl-L-glutamine + H2O <-> L-glutamine + Glycine | cytosol | - | Latilactobacillus_curvatus_ELA204096__testmultiplegenomes.RAST.CDS.1576 | -
GLYGLU1c: Hydrolysis of Glycyl-L-glutamate | Glycyl-L-glutamate + H2O <-> L-glutamate + Glycine | cytosol | - | Latilactobacillus_curvatus_ELA204096__testmultiplegenomes.RAST.CDS.1576 | -
GLYLEUHYDROc: Hydrolysis of Glycylleucine | Glycylleucine + H2O <-> Glycine + L-leucine | cytosol | 3.4.11.2 | Latilactobacillus_curvatus_ELA204096__testmultiplegenomes.RAST.CDS.1576 | -
GLYPHEHYc: Hydrolysis of Glycylphenylalanine | Glycylphenylalanine + H2O <-> Glycine + L-phenylalanine | cytosol | 3.4.11.2, 3.4.13 | Latilactobacillus_curvatus_ELA204096__testmultiplegenomes.RAST.CDS.1576 | -
GLYPROPRO1c: Hydrolysis of Prolylglycine | Glycylproline + H2O <-> Glycine + L-proline | cytosol | 3.4.13.18 | Latilactobacillus_curvatus_ELA204096__testmultiplegenomes.RAST.CDS.1576 | -
GLYTYR1c: Hydrolysis of Glycyl-L-tyrosine | Glycyl-L-tyrosine + H2O <-> Glycine + L-tyrosine | cytosol | - | Latilactobacillus_curvatus_ELA204096__testmultiplegenomes.RAST.CDS.1576 | -
AMPTASEGC: Gly-Cys aminopeptidase | Gly-Cys + H2O -> L-cysteine + Glycine | cytosol | - | Latilactobacillus_curvatus_ELA204096__testmultiplegenomes.RAST.CDS.1576 | -